Pyruvate metabolism in an organism or community that the file does not name
Subsystem of bin47.mdl (vicru93/Community-scale-metabolic-modelling-in-AD), a genome-scale metabolic model of an organism or community that the file does not name. It holds 5 reactions and 13 genes.
The model file names no subsystems; reactions are grouped by the subsystem or pathway that their identifiers have in BiGG, VMH, KEGG or MetaCyc, so a group may be only a fragment of its pathway.

1. oxaloacetate carboxy-lyase (pyruvate-forming) (rxn00162_c0), EC 1.1.1.38, 4.1.1.112, 4.1.1.3, 1.1.1.40
   Oxaloacetate + H+ => CO2 + Pyruvate  (cytosol)
   Genes: bin47.fa_assembly.RAST.CDS.759_mRNA and bin47.fa_assembly.RAST.CDS.759
   Rhea 15644, 15642; KEGG R00217; MetaNetX MNXR102097

2. ATP:pyruvate,phosphate phosphotransferase (rxn00151_c0), EC 2.7.9.1
   ATP + Phosphate + Pyruvate => PPi + AMP + Phosphoenolpyruvate + 2 H+  (cytosol)
   Genes: bin47.fa_assembly.RAST.CDS.2145 and bin47.fa_assembly.RAST.CDS.2145_mRNA
   Rhea 10759; KEGG R00206; MetaNetX MNXR103107

3. Acetyl-CoA:formate C-acetyltransferase (rxn00157_c0), EC 2.3.1.54
   CoA + Pyruvate => Acetyl-CoA + Formate  (cytosol)
   Genes: bin47.fa_assembly.RAST.CDS.1876_mRNA and bin47.fa_assembly.RAST.CDS.1876 and bin47.fa_assembly.RAST.CDS.22_mRNA and bin47.fa_assembly.RAST.CDS.1884_mRNA and bin47.fa_assembly.RAST.CDS.1884 and bin47.fa_assembly.RAST.CDS.22
   Rhea 11847; KEGG R00212; MetaNetX MNXR102514

4. (R)-Lactaldehyde:NAD+ oxidoreductase (rxn01831_c0), EC 1.1.1.79, 1.1.1.21, 1.1.1.78
   NAD + D-Lactaldehyde <=> NADH + H+ + 2-Oxopropanal  (cytosol)
   Genes: bin47.fa_assembly.RAST.CDS.162
   Rhea 24531; KEGG R02527; MetaNetX MNXR101008

5. (S)-Malate:NADP+ oxidoreductase(oxaloacetate-decarboxylating) (rxn00161_c0), EC 1.1.1.40
   NADP + L-Malate => NADPH + CO2 + Pyruvate  (cytosol)
   Genes: bin47.fa_assembly.RAST.CDS.273_mRNA and bin47.fa_assembly.RAST.CDS.273
   Rhea 18256, 18254; KEGG R00216; MetaNetX MNXR101443

Genes: bin47.fa_assembly.RAST.CDS.759_mRNA, bin47.fa_assembly.RAST.CDS.759, bin47.fa_assembly.RAST.CDS.162, bin47.fa_assembly.RAST.CDS.2145, bin47.fa_assembly.RAST.CDS.2145_mRNA, bin47.fa_assembly.RAST.CDS.273_mRNA, bin47.fa_assembly.RAST.CDS.273, bin47.fa_assembly.RAST.CDS.1876_mRNA, bin47.fa_assembly.RAST.CDS.1876, bin47.fa_assembly.RAST.CDS.22_mRNA, bin47.fa_assembly.RAST.CDS.1884_mRNA, bin47.fa_assembly.RAST.CDS.1884, bin47.fa_assembly.RAST.CDS.22